Flavonoid, isoflavonoid, and polyphenol metabolism in Staphylococcus epidermidis AU12 03
Subsystem of AGORA2 Staphylococcus epidermidis AU12 03, a genome-scale metabolic model of Staphylococcus epidermidis AU12 03, version 2.01. It holds 15 reactions and 14 genes.

reaction | equation | compartment | EC | gene rule | PMID
Deoxylimonate A-ring-lactonohydrolase | Deoxylimonate + H2O <-> Deoxylimononic acid D-ring-lactone + H+ | cytosol | - | EQW00_RS05520 or B440_RS10700 or B440_RS08615 or WP_001832556.1 | -
Gamma-Coniceine reductase | gamma-Coniceine + NADPH <-> Coniine + NADP+ | cytosol | - | WP_002438089.1 | -
hydroxycinnamoyl-CoA:anthocyanidin 3,5-diglucoside 5-O-glucoside-6-O-hydroxycinnamoyltransferase | Caffeoyl-CoA + Pelargonidin 3,5-di-beta-D-glucoside <-> CoA + H+ + Pelargonidin 3-glucoside 5-caffeoylglucoside | cytosol | - | B440_RS00195 | -
hydroxycinnamoyl-CoA:anthocyanidin 3,5-diglucoside 5-O-glucoside-6-O-hydroxycinnamoyltransferase | Caffeoyl-CoA + Delphinidin 3,5-diglucoside <-> CoA + Delphinidin 3-glucoside 5-caffoyl-glucoside + H+ | cytosol | - | B440_RS00195 | -
hydroxycinnamoyl-CoA:anthocyanidin 3,5-diglucoside 5-O-glucoside-6-O-hydroxycinnamoyltransferase | 4-coumaroyl-CoA(4-) + Pelargonidin 3,5-di-beta-D-glucoside <-> Pelargonidin 3-O-beta-D-glucoside 5-O-(6-coumaroyl-beta-D-glucoside) + CoA | cytosol | - | B440_RS00195 | -
hydroxycinnamoyl-CoA:anthocyanidin 3,5-diglucoside 5-O-glucoside-6-O-hydroxycinnamoyltransferase | 4-coumaroyl-CoA(4-) + Delphinidin 3,5-diglucoside <-> Delphinidin 3-O-beta-D-glucoside 5-O-(6-coumaroyl-beta-D-glucoside) + CoA | cytosol | - | B440_RS00195 | -
hydroxycinnamoyl-CoA:anthocyanidin 3,5-diglucoside 5-O-glucoside-6-O-hydroxycinnamoyltransferase | Caffeoyl-CoA + Cyanin <-> Cyanidin 3-glucoside 5-caffeoylglucoside + CoA + H+ | cytosol | - | B440_RS00195 | -
hydroxycinnamoyl-CoA:anthocyanidin 3,5-diglucoside 5-O-glucoside-6-O-hydroxycinnamoyltransferase | 4-coumaroyl-CoA(4-) + Cyanin <-> Cyanidin 3-O-beta-D-glucoside 5-O-(6-coumaroyl-beta-D-glucoside) + CoA | cytosol | - | B440_RS00195 | -
4-Methylumbelliferyl-acetate acylhydrolase | 4-Methylumbelliferyl acetate + H2O <-> Acetate + H+ + Hymecromone | cytosol | - | EQW00_RS09080 | -
S-adenosyl-L-methionine:16-methoxy-2,3-dihydro-3-hydroxytabersonine N-methyltransferase | 16-Methoxy-2,3-dihydro-3-hydroxytabersonine + S-Adenosyl-L-methionine <-> S-Adenosyl-L-homocysteine + Deacetoxyvindoline + H+ | cytosol | - | panB or B440_RS03495 | -
(R)-mandelate:NAD+ 2-oxidoreductase | NAD+ + (R)-Mandelate <-> Benzoylformate + H+ + NADH | cytosol | - | WP_002439689.1 or B440_RS09050 | -
(R)-(+)-Citronellal:NAD+ Oxidoreductase | H2O + NAD+ + (R)-(+)-Citronellal <-> Citronellate + 2 H+ + NADH | cytosol | - | WP_002439689.1 or B440_RS09050 | -
(S)-(-)-Citronellal:NAD+ Oxidoreductase | H2O + NAD+ + (S)-3,7-Dimethyloct-6-enal <-> Citronellate + 2 H+ + NADH | cytosol | - | WP_002439689.1 or B440_RS09050 | -
violaxanthin-neoxanthin isomerase (epoxide-opening) | Violaxanthin <-> Neoxanthin | cytosol | - | B440_RS04155 or EQW00_RS09690 or WP_002455906.1 | -
violaxanthin-neoxanthin isomerase (epoxide-opening) | 9-cis-Neoxanthin <-> 9-cis-Violaxanthin | cytosol | - | WP_002455906.1 or EQW00_RS09690 or B440_RS04155 | -

Genes: EQW00_RS05520, B440_RS10700, B440_RS08615, WP_001832556.1, WP_002438089.1, B440_RS00195, EQW00_RS09080, panB, B440_RS03495, WP_002439689.1, B440_RS09050, B440_RS04155, EQW00_RS09690, WP_002455906.1